AGORA2 Enterococcus faecalis Pan7: Purine synthesis
Organism: Enterococcus faecalis Pan7
11 reactions and 13 genes.

- N6-(1,2-Dicarboxyethyl)-AMP ⇌ AMP + Fumarate in the cytosol. adenylsuccinate lyase (EC 4.3.2.2), encoded by UMQ_RS13985. Rhea 16856; KEGG R01083; MetaNetX MNXR95493.
- (S)-2-[5-Amino-1-(5-phospho-D-ribosyl)imidazole-4-carboxamido]succinate ⇌ 5-Amino-1-(5-Phospho-D-ribosyl)imidazole-4-carboxamide + Fumarate in the cytosol. adenylosuccinate lyase (EC 4.3.2.2), encoded by UMQ_RS13985. MetaNetX MNXR95494.
- 10-Formyltetrahydrofolate + 5-Amino-1-(5-Phospho-D-ribosyl)imidazole-4-carboxamide ⇌ 5-Formamido-1-(5-phospho-D-ribosyl)imidazole-4-carboxamide + 5,6,7,8-Tetrahydrofolate in the cytosol. Phosphoribosylaminoimidazolecarboxamide Formyltransferase (EC 2.1.2.3), encoded by 1158666.3.1704_12.peg. Rhea 22195; KEGG R04560; MetaNetX MNXR95639.
- Water + IMP ⇌ 5-Formamido-1-(5-phospho-D-ribosyl)imidazole-4-carboxamide in the cytosol. IMP Cyclohydrolase (EC 2.1.2.3, 3.5.4.10), encoded by 1158666.3.1704_12.peg. Rhea 18448; KEGG R01127; MetaNetX MNXR100783.
- L-glutamine + Water + 5-Phospho-alpha-D-ribose 1-diphosphate → L-glutamate + Diphosphate + 5-Phospho-beta-D-ribosylamine in the cytosol. Glutamine Phosphoribosyldiphosphate Amidotransferase (EC 2.4.2.14), encoded by 1158666.3.1707.peg. Rhea 14908; KEGG R01072; MetaNetX MNXR100287.
- ATP + Glycine + 5-Phospho-beta-D-ribosylamine → ADP + N1-(5-Phospho-D-ribosyl)glycinamide + proton + hydrogenphosphate in the cytosol. phosphoribosylglycinamide synthetase (EC 6.3.4.13), encoded by 1158666.3.1703.peg. MetaNetX MNXR69784.
- 10-Formyltetrahydrofolate + N1-(5-Phospho-D-ribosyl)glycinamide → N2-Formyl-N1-(5-phospho-D-ribosyl)glycinamide + proton + 5,6,7,8-Tetrahydrofolate in the cytosol. phosphoribosylglycinamide formyltransferase, irreversible (EC 2.1.2.2), encoded by 1158666.3.1705_3.peg. MetaNetX MNXR2551.
- ATP + N2-Formyl-N1-(5-phospho-D-ribosyl)glycinamide + L-glutamine + Water → ADP + 2-(Formamido)-N1-(5-phospho-D-ribosyl)acetamidine + L-glutamate + proton + hydrogenphosphate in the cytosol. Phosphoribosylformylglycinamidine Synthase (EC 6.3.5.3), encoded by 1158666.3.1708_5.peg or 1158666.3.1709_6.peg or 1158666.3.1710_7.peg. MetaNetX MNXR103165.
- ATP + 2-(Formamido)-N1-(5-phospho-D-ribosyl)acetamidine → ADP + 5-amino-1-(5-phospho-D-ribosyl)imidazole + 2 proton + hydrogenphosphate in the cytosol. phosphoribosylaminoimidazole synthase (EC 6.3.3.1), encoded by 1158666.3.1706_8.peg. MetaNetX MNXR103157.
- 5-amino-1-(5-phospho-D-ribosyl)imidazole + ATP + Bicarbonate → 5-amino-1-(5-phospho-D-ribosyl)imidazole-4-carboxylate + ADP + proton + hydrogenphosphate in the cytosol. Phosphoribosylaminoimidazole carboxylase (EC 4.1.1.21), encoded by 1158666.3.1712_9.peg or 1158666.3.1713_22.peg or 1158666.3.2092_15.peg. MetaNetX MNXR79878.
- 5-amino-1-(5-phospho-D-ribosyl)imidazole-4-carboxylate + L-aspartate + ATP → (S)-2-[5-Amino-1-(5-phospho-D-ribosyl)imidazole-4-carboxamido]succinate + ADP + proton + hydrogenphosphate in the cytosol. phosphoribosylaminoimidazolesuccinocarboxamide synthase (EC 6.3.2.6), encoded by 1158666.3.1711_10.peg. MetaNetX MNXR103158.